# Purine metabolism - Streptococcus pyogenes MGAS8232 (serotype M18)
KEGG pathway spm00230
Organism: Streptococcus pyogenes MGAS8232 (serotype M18) (Prokaryotes > Bacteria > Bacilli > Streptococcus)
The steps and any description are KEGG's general ones. This genome's genes are matched to them by orthology.
Class: Metabolism > Nucleotide metabolism

De novo purine biosynthesis, PRPP + glutamine => IMP (module M00048, complete in this genome):
(1) 5-Phospho-alpha-D-ribose 1-diphosphate + L-Glutamine => 5-Phosphoribosylamine. 5-Phosphoribosylamine + Diphosphate + L-Glutamate <=> L-Glutamine + 5-Phospho-alpha-D-ribose 1-diphosphate + H2O (R01072, EC 2.4.2.14). Catalysed by amidophosphoribosyltransferase: purF (spyM18_0027).
(2) 5-Phosphoribosylamine => 5'-Phosphoribosylglycinamide. ATP + 5-Phosphoribosylamine + Glycine <=> ADP + Orthophosphate + 5'-Phosphoribosylglycinamide (R04144, EC 6.3.4.13). Catalysed by phosphoribosylamine---glycine ligase: purD (spyM18_0032).
(3) 5'-Phosphoribosylglycinamide => 5'-Phosphoribosyl-N-formylglycinamide. 10-Formyltetrahydrofolate + 5'-Phosphoribosylglycinamide <=> Tetrahydrofolate + 5'-Phosphoribosyl-N-formylglycinamide (R04325, EC 2.1.2.2). Catalysed by phosphoribosylglycinamide formyltransferase 1: purN (spyM18_0029).
(4) 5'-Phosphoribosyl-N-formylglycinamide => 2-(Formamido)-N1-(5'-phosphoribosyl)acetamidine. ATP + 5'-Phosphoribosyl-N-formylglycinamide + L-Glutamine + H2O <=> ADP + Orthophosphate + 2-(Formamido)-N1-(5'-phosphoribosyl)acetamidine + L-Glutamate (R04463, EC 6.3.5.3). Catalysed by phosphoribosylformylglycinamidine synthase: purL (spyM18_0026).
(5) 2-(Formamido)-N1-(5'-phosphoribosyl)acetamidine => Aminoimidazole ribotide. ATP + 2-(Formamido)-N1-(5'-phosphoribosyl)acetamidine <=> ADP + Orthophosphate + Aminoimidazole ribotide (R04208, EC 6.3.3.1). Catalysed by phosphoribosylformylglycinamidine cyclo-ligase: purM (spyM18_0028).
(6) Aminoimidazole ribotide => 5-Carboxyamino-1-(5-phospho-D-ribosyl)imidazole. ATP + Aminoimidazole ribotide + HCO3- <=> ADP + Orthophosphate + 5-Carboxyamino-1-(5-phospho-D-ribosyl)imidazole (R07404, EC 6.3.4.18). Catalysed by 5-(carboxyamino)imidazole ribonucleotide synthase: purK (spyM18_0034).
(7) 5-Carboxyamino-1-(5-phospho-D-ribosyl)imidazole <=> 1-(5-Phospho-D-ribosyl)-5-amino-4-imidazolecarboxylate (R07405, EC 5.4.99.18). Catalysed by 5-(carboxyamino)imidazole ribonucleotide mutase: purE (spyM18_0033).
(8) 1-(5-Phospho-D-ribosyl)-5-amino-4-imidazolecarboxylate <=> 1-(5'-Phosphoribosyl)-5-amino-4-(N-succinocarboxamide)-imidazole. ATP + 1-(5-Phospho-D-ribosyl)-5-amino-4-imidazolecarboxylate + L-Aspartate <=> ADP + Orthophosphate + 1-(5'-Phosphoribosyl)-5-amino-4-(N-succinocarboxamide)-imidazole (R04591, EC 6.3.2.6). Catalysed by phosphoribosylaminoimidazole-succinocarboxamide synthase: purC (spyM18_0025).
(9) 1-(5'-Phosphoribosyl)-5-amino-4-(N-succinocarboxamide)-imidazole <=> 1-(5'-Phosphoribosyl)-5-amino-4-imidazolecarboxamide. 1-(5'-Phosphoribosyl)-5-amino-4-(N-succinocarboxamide)-imidazole <=> Fumarate + 1-(5'-Phosphoribosyl)-5-amino-4-imidazolecarboxamide (R04559, EC 4.3.2.2). Catalysed by adenylosuccinate lyase: purB (spyM18_0037).
(10) 1-(5'-Phosphoribosyl)-5-amino-4-imidazolecarboxamide => 1-(5'-Phosphoribosyl)-5-formamido-4-imidazolecarboxamide. 10-Formyltetrahydrofolate + 1-(5'-Phosphoribosyl)-5-amino-4-imidazolecarboxamide <=> Tetrahydrofolate + 1-(5'-Phosphoribosyl)-5-formamido-4-imidazolecarboxamide (R04560, EC 2.1.2.3). Catalysed by phosphoribosylaminoimidazolecarboxamide formyltransferase / IMP cyclohydrolase: purH (spyM18_0030).
(11) 1-(5'-Phosphoribosyl)-5-formamido-4-imidazolecarboxamide <=> IMP. IMP + H2O <=> 1-(5'-Phosphoribosyl)-5-formamido-4-imidazolecarboxamide (R01127, EC 3.5.4.10). Catalysed by phosphoribosylaminoimidazolecarboxamide formyltransferase / IMP cyclohydrolase: purH.

Guanine ribonucleotide biosynthesis, IMP => GDP,GTP (module M00050, complete in this genome):
(1) IMP => Xanthosine 5'-phosphate. IMP + NAD+ + H2O <=> Xanthosine 5'-phosphate + NADH + H+ (R01130, EC 1.1.1.205). Catalysed by IMP dehydrogenase: impd (spyM18_2244).
(2) Xanthosine 5'-phosphate => GMP. ATP + Xanthosine 5'-phosphate + Ammonia <=> AMP + Diphosphate + GMP (R01230, EC 6.3.5.2). Catalysed by GMP synthase (glutamine-hydrolysing): guaA (spyM18_1155). Alternatively: ATP + Xanthosine 5'-phosphate + L-Glutamine + H2O <=> AMP + Diphosphate + GMP + L-Glutamate (R01231, EC 6.3.5.2). Catalysed by GMP synthase (glutamine-hydrolysing): guaA.
(3) GMP <=> GDP. ATP + GMP <=> ADP + GDP (R00332, EC 2.7.4.8). Catalysed by guanylate kinase: gmk (spyM18_1642).
(4) GDP <=> GTP. ATP + GDP <=> ADP + GTP (R00330, EC 2.7.4.6). Catalysed by nucleoside-diphosphate kinase: spyM18_0924.

Adenine ribonucleotide biosynthesis, IMP => ADP,ATP (module M00049, complete in this genome):
(1) IMP => N6-(1,2-Dicarboxyethyl)-AMP. GTP + IMP + L-Aspartate <=> GDP + Orthophosphate + N6-(1,2-Dicarboxyethyl)-AMP (R01135, EC 6.3.4.4). Catalysed by adenylosuccinate synthase: spyM18_0156.
(2) N6-(1,2-Dicarboxyethyl)-AMP => AMP. N6-(1,2-Dicarboxyethyl)-AMP <=> Fumarate + AMP (R01083, EC 4.3.2.2). Catalysed by adenylosuccinate lyase: purB.
(3) AMP <=> ADP. ATP + AMP <=> 2 ADP (R00127, EC 2.7.4.3). Catalysed by adenylate kinase: adk (spyM18_0074).
(4) ADP <=> ATP. ATP + NDP <=> ADP + Nucleoside triphosphate (R00331, EC 2.7.4.6). Catalysed by nucleoside-diphosphate kinase: spyM18_0924.

Deoxyribonucleotide biosynthesis, ADP/GDP/CDP/UDP => dATP/dGTP/dCTP/dUTP (module M00053, complete in this genome):
(1) ADP => dADP. dADP + Thioredoxin disulfide + H2O <=> Thioredoxin + ADP (R02017, EC 1.17.4.1). Catalysed by ribonucleoside-diphosphate reductase alpha chain: nrdE (spyM18_1387), spyM18_0472; ribonucleoside-diphosphate reductase beta chain: nrdF (spyM18_1389), nrdF (spyM18_0470).
(2) dADP <=> dATP. ATP + dADP <=> ADP + dATP (R01137, EC 2.7.4.6). Catalysed by nucleoside-diphosphate kinase: spyM18_0924.
(3) New starting compound: GDP => dGDP. dGDP + Thioredoxin disulfide + H2O <=> GDP + Thioredoxin (R02019, EC 1.17.4.1). Catalysed by ribonucleoside-diphosphate reductase alpha chain: nrdE, spyM18_0472; ribonucleoside-diphosphate reductase beta chain: nrdF.
(4) dGDP <=> dGTP. ATP + dGDP <=> ADP + dGTP (R01857, EC 2.7.4.6). Catalysed by nucleoside-diphosphate kinase: spyM18_0924.
(5) New starting compound: CDP => dCDP. dCDP + Thioredoxin disulfide + H2O <=> Thioredoxin + CDP (R02024, EC 1.17.4.1). Catalysed by ribonucleoside-diphosphate reductase alpha chain: nrdE, spyM18_0472; ribonucleoside-diphosphate reductase beta chain: nrdF.
(6) dCDP => dCTP. ATP + dCDP <=> ADP + dCTP (R02326, EC 2.7.4.6). Catalysed by nucleoside-diphosphate kinase: spyM18_0924.
(7) New starting compound: UDP => dUDP. dUDP + Thioredoxin disulfide + H2O <=> Thioredoxin + UDP (R02018, EC 1.17.4.1). Catalysed by ribonucleoside-diphosphate reductase alpha chain: nrdE, spyM18_0472; ribonucleoside-diphosphate reductase beta chain: nrdF.
(8) dUDP => dUTP. ATP + dUDP <=> ADP + dUTP (R02331, EC 2.7.4.6). Catalysed by nucleoside-diphosphate kinase: spyM18_0924.

Guanine ribonucleotide degradation, GMP => Urate (module M00959, partly present):
(1) GMP => Guanosine. GMP + H2O <=> Guanosine + Orthophosphate (R01227, EC 3.1.3.5). Catalysed by 5'-nucleotidase: spyM18_0933.
(2) Guanosine <=> Guanine. Guanosine + Orthophosphate <=> Guanine + alpha-D-Ribose 1-phosphate (R02147, EC 2.4.2.1). Catalysed by purine-nucleoside phosphorylase: pnp (spyM18_0953); purine-nucleoside phosphorylase: deoD (spyM18_0955).
(3) Guanine => Xanthine. Reaction R01676. No gene is listed for this step.
(4) Xanthine => Urate. Reaction R02103 or R02107. No gene is listed for this step.

Further reactions:
- IMP => Inosine. IMP + H2O <=> Inosine + Orthophosphate (R01126, EC 3.1.3.5). Catalysed by 5'-nucleotidase: spyM18_0933.
- AMP => Adenosine. AMP + H2O <=> Adenosine + Orthophosphate (R00183, EC 3.1.3.5). Catalysed by 5'-nucleotidase: spyM18_0933.
- Inosine <=> Hypoxanthine. Inosine + Orthophosphate <=> Hypoxanthine + alpha-D-Ribose 1-phosphate (R01863, EC 2.4.2.1). Catalysed by purine-nucleoside phosphorylase: pnp; purine-nucleoside phosphorylase: deoD.
- D-Ribose 5-phosphate => 5-Phospho-alpha-D-ribose 1-diphosphate. ATP + D-Ribose 5-phosphate <=> AMP + 5-Phospho-alpha-D-ribose 1-diphosphate (R01049, EC 2.7.6.1). Catalysed by ribose-phosphate pyrophosphokinase: prsA (spyM18_0021), prsA (spyM18_1084).
- 1-(5'-Phosphoribosyl)-5-amino-4-imidazolecarboxamide <=> 5-Amino-4-imidazolecarboxyamide. 1-(5'-Phosphoribosyl)-5-amino-4-imidazolecarboxamide + Diphosphate <=> 5-Amino-4-imidazolecarboxyamide + 5-Phospho-alpha-D-ribose 1-diphosphate (R04378, EC 2.4.2.7). Catalysed by adenine phosphoribosyltransferase: apt (spyM18_0984).
- Hypoxanthine => IMP. IMP + Diphosphate <=> Hypoxanthine + 5-Phospho-alpha-D-ribose 1-diphosphate (R01132, EC 2.4.2.8). Catalysed by hypoxanthine phosphoribosyltransferase: hpt (spyM18_0013).
- Adenine <=> Deoxyadenosine. Deoxyadenosine + Orthophosphate <=> Adenine + 2-Deoxy-D-ribose 1-phosphate (R02557, EC 2.4.2.1). Catalysed by purine-nucleoside phosphorylase: pnp; purine-nucleoside phosphorylase: deoD.
- dAMP <=> dADP. ATP + dAMP <=> ADP + dADP (R01547, EC 2.7.4.3). Catalysed by adenylate kinase: adk.
- dAMP <=> Deoxyadenosine. dAMP + H2O <=> Deoxyadenosine + Orthophosphate (R02088, EC 3.1.3.5). Catalysed by 5'-nucleotidase: spyM18_0933.
- Deoxyinosine <=> Hypoxanthine. Deoxyinosine + Orthophosphate <=> Hypoxanthine + 2-Deoxy-D-ribose 1-phosphate (R02748, EC 2.4.2.1). Catalysed by purine-nucleoside phosphorylase: pnp; purine-nucleoside phosphorylase: deoD.
- AMP <=> Adenine. AMP + Diphosphate <=> Adenine + 5-Phospho-alpha-D-ribose 1-diphosphate (R00190, EC 2.4.2.7). Catalysed by adenine phosphoribosyltransferase: apt.
- Adenosine <=> Adenine. Adenosine + Orthophosphate <=> Adenine + alpha-D-Ribose 1-phosphate (R01561, EC 2.4.2.1). Catalysed by purine-nucleoside phosphorylase: pnp; purine-nucleoside phosphorylase: deoD.
- Xanthine => Xanthosine 5'-phosphate. Xanthosine 5'-phosphate + Diphosphate <=> Xanthine + 5-Phospho-alpha-D-ribose 1-diphosphate (R02142, EC 2.4.2.22, 2.4.2.8). Catalysed by hypoxanthine phosphoribosyltransferase: hpt; xanthine phosphoribosyltransferase: xpt (spyM18_1096).
- Xanthosine 5'-phosphate => Xanthosine. Xanthosine 5'-phosphate + H2O <=> Xanthosine + Orthophosphate (R02719, EC 3.1.3.5). Catalysed by 5'-nucleotidase: spyM18_0933.
- Xanthosine <=> Xanthine. Xanthosine + Orthophosphate <=> Xanthine + alpha-D-Ribose 1-phosphate (R02297, EC 2.4.2.1). Catalysed by purine-nucleoside phosphorylase: pnp; purine-nucleoside phosphorylase: deoD.
- Carbamoyl phosphate => HCO3- + Ammonia. ATP + Ammonia + HCO3- <=> ADP + Carbamoyl phosphate + H2O (R00150, EC 2.7.2.2). Catalysed by carbamate kinase: spyM18_1558.
- ATP => dATP. ATP + Formate <=> dATP + CO2 + H2O (R11634, EC 1.1.98.6). Catalysed by ribonucleoside-triphosphate reductase (formate): nrdD (spyM18_2168).
- GMP => IMP. IMP + Ammonia + NADP+ <=> GMP + NADPH + H+ (R01134, EC 1.7.1.7). Catalysed by GMP reductase: spyM18_1095.
- Guanine => GMP. GMP + Diphosphate <=> Guanine + 5-Phospho-alpha-D-ribose 1-diphosphate (R01229, EC 2.4.2.22, 2.4.2.8). Catalysed by hypoxanthine phosphoribosyltransferase: hpt; xanthine phosphoribosyltransferase: xpt.
- dGTP => dGMP. dGTP + H2O <=> dGMP + Diphosphate (R01855, EC 3.6.1.-). Catalysed by XTP/dITP diphosphohydrolase: spyM18_0412.
- dGMP <=> Deoxyguanosine. dGMP + H2O <=> Deoxyguanosine + Orthophosphate (R01968, EC 3.1.3.5). Catalysed by 5'-nucleotidase: spyM18_0933.
- dGMP <=> dGDP. ATP + dGMP <=> ADP + dGDP (R02090, EC 2.7.4.8). Catalysed by guanylate kinase: gmk.
- N6-Succino-2-amino-2'-deoxyadenylate => dZMP. N6-Succino-2-amino-2'-deoxyadenylate <=> dZMP + Fumarate (R12851, EC 4.3.2.2). Catalysed by adenylosuccinate lyase: purB.
- dZMP => dZDP. dZMP + ATP <=> dZDP + ADP (R12852, EC 2.7.4.8). Catalysed by guanylate kinase: gmk.
- dZDP => dZTP. dZDP + ATP <=> dZTP + ADP (R12853, EC 2.7.4.6). Catalysed by nucleoside-diphosphate kinase: spyM18_0924.
- Deoxyguanosine <=> Guanine. Deoxyguanosine + Orthophosphate <=> Guanine + 2-Deoxy-D-ribose 1-phosphate (R01969, EC 2.4.2.1). Catalysed by purine-nucleoside phosphorylase: pnp; purine-nucleoside phosphorylase: deoD.
- GTP => Guanosine 3'-diphosphate 5'-triphosphate. ATP + GTP <=> AMP + Guanosine 3'-diphosphate 5'-triphosphate (R00429, EC 2.7.6.5). Catalysed by GTP diphosphokinase / guanosine-3',5'-bis(diphosphate) 3'-diphosphatase: spyM18_2045; GTP pyrophosphokinase: spyM18_1086, spyM18_0934.
- Guanosine 3',5'-bis(diphosphate) <=> GDP. Guanosine 3',5'-bis(diphosphate) + H2O <=> GDP + Diphosphate (R00336, EC 3.1.7.2). Catalysed by GTP diphosphokinase / guanosine-3',5'-bis(diphosphate) 3'-diphosphatase: spyM18_2045.
- GTP => dGTP. GTP + Formate <=> dGTP + CO2 + H2O (R11633, EC 1.1.98.6). Catalysed by ribonucleoside-triphosphate reductase (formate): nrdD.
- IDP <=> ITP. ATP + IDP <=> ADP + ITP (R00722, EC 2.7.4.6). Catalysed by nucleoside-diphosphate kinase: spyM18_0924.
- ITP => IMP. ITP + H2O <=> IMP + Diphosphate (R00720, EC 3.6.1.66). Catalysed by XTP/dITP diphosphohydrolase: spyM18_0412.
- ADP-ribose => D-Ribose 5-phosphate. ADP-ribose + H2O <=> AMP + D-Ribose 5-phosphate (R01054, EC 3.6.1.13, 3.6.1.-). Catalysed by ADP-ribose diphosphatase: spyM18_0487.
- alpha-D-Ribose 1-phosphate <=> D-Ribose 5-phosphate (R01057, EC 5.4.2.2, 5.4.2.7). Catalysed by phosphoglucomutase: spyM18_1176; phosphopentomutase: deoB (spyM18_0951).
- XTP => Xanthosine 5'-phosphate. XTP + H2O <=> Xanthosine 5'-phosphate + Diphosphate (R02720, EC 3.6.1.66). Catalysed by XTP/dITP diphosphohydrolase: spyM18_0412.
- dIDP <=> dITP. ATP + dIDP <=> ADP + dITP (R03530, EC 2.7.4.6). Catalysed by nucleoside-diphosphate kinase: spyM18_0924.
- dITP => 2'-Deoxyinosine 5'-phosphate. dITP + H2O <=> 2'-Deoxyinosine 5'-phosphate + Diphosphate (R03531, EC 3.6.1.66). Catalysed by XTP/dITP diphosphohydrolase: spyM18_0412.

Modules complete in this genome:
- De novo purine biosynthesis, PRPP + glutamine => IMP (M00048)
- Adenine ribonucleotide biosynthesis, IMP => ADP,ATP (M00049)
- Guanine ribonucleotide biosynthesis, IMP => GDP,GTP (M00050)
- Deoxyribonucleotide biosynthesis, ADP/GDP/CDP/UDP => dATP/dGTP/dCTP/dUTP (M00053)
- PRPP biosynthesis, ribose-5P => PRPP (M00005)
